A KEGG organism pathway
Organism: Candidatus Carsonella ruddii HT (Prokaryotes > Bacteria > other Gammaproteobacteria > Carsonella)
Derived from the reference map by orthology, which does not show that the pathway is active here.

## Reaction sequence 1 (genes listed for only part of it)
1. L-Aspartate => 4-Phospho-L-aspartate. ATP + L-Aspartate <=> ADP + 4-Phospho-L-aspartate (R00480, EC 2.7.2.4). Catalysed by aspartate kinase: lysC (A355_0132).
2. 4-Phospho-L-aspartate => L-Aspartate 4-semialdehyde. L-Aspartate 4-semialdehyde + Orthophosphate + NADP+ <=> 4-Phospho-L-aspartate + NADPH + H+ (R02291, EC 1.2.1.11). Catalysed by aspartate-semialdehyde dehydrogenase: asd (A355_099).
3. L-Aspartate 4-semialdehyde => (2S,4S)-4-Hydroxy-2,3,4,5-tetrahydrodipicolinate. L-Aspartate 4-semialdehyde + Pyruvate <=> (2S,4S)-4-Hydroxy-2,3,4,5-tetrahydrodipicolinate + H2O (R10147, EC 4.3.3.7). Catalysed by 4-hydroxy-tetrahydrodipicolinate synthase: dapA (A355_0127).
4. (2S,4S)-4-Hydroxy-2,3,4,5-tetrahydrodipicolinate => 2,3,4,5-Tetrahydrodipicolinate. 2,3,4,5-Tetrahydrodipicolinate + NAD+ + H2O <=> (2S,4S)-4-Hydroxy-2,3,4,5-tetrahydrodipicolinate + NADH + H+ (R04198, EC 1.17.1.8). Catalysed by 4-hydroxy-tetrahydrodipicolinate reductase: dapB (A355_075). Alternatively: 2,3,4,5-Tetrahydrodipicolinate + NADP+ + H2O <=> (2S,4S)-4-Hydroxy-2,3,4,5-tetrahydrodipicolinate + NADPH + H+ (R04199, EC 1.17.1.8). Catalysed by 4-hydroxy-tetrahydrodipicolinate reductase: dapB.
5. 2,3,4,5-Tetrahydrodipicolinate => N-Succinyl-2-L-amino-6-oxoheptanedioate. Succinyl-CoA + 2,3,4,5-Tetrahydrodipicolinate + H2O <=> CoA + N-Succinyl-2-L-amino-6-oxoheptanedioate (R04365, EC 2.3.1.117). Catalysed by 2,3,4,5-tetrahydropyridine-2,6-dicarboxylate N-succinyltransferase: dapD (A355_018).
6. N-Succinyl-2-L-amino-6-oxoheptanedioate <=> N-Succinyl-LL-2,6-diaminoheptanedioate. Reaction R04475. No gene is listed for this step.
7. N-Succinyl-LL-2,6-diaminoheptanedioate => LL-2,6-Diaminoheptanedioate. Reaction R02734. No gene is listed for this step.
8. LL-2,6-Diaminoheptanedioate <=> meso-2,6-Diaminoheptanedioate (R02735, EC 5.1.1.7). Catalysed by diaminopimelate epimerase: dapF (A355_0207).
9. meso-2,6-Diaminoheptanedioate => L-Lysine. meso-2,6-Diaminoheptanedioate <=> L-Lysine + CO2 (R00451, EC 4.1.1.20). Catalysed by diaminopimelate decarboxylase: lysA (A355_0206).

## Further reactions
  L-Homoserine <=> L-Aspartate 4-semialdehyde. L-Homoserine + NAD+ <=> L-Aspartate 4-semialdehyde + NADH + H+ (R01773, EC 1.1.1.3). Catalysed by homoserine dehydrogenase: thrA (A355_0148).
  L-Homoserine <=> L-Aspartate 4-semialdehyde. L-Homoserine + NADP+ <=> L-Aspartate 4-semialdehyde + NADPH + H+ (R01775, EC 1.1.1.3). Catalysed by homoserine dehydrogenase: thrA.

Name of this pathway: Lysine biosynthesis - Candidatus Carsonella ruddii HT
KEGG pathway crt00300
Class: Metabolism > Amino acid metabolism
